Metabolic pathways - Muntiacus reevesi (Reeves' muntjac) (part 1 of 13)
KEGG pathway mree01100
Organism: Muntiacus reevesi (Reeves' muntjac) (Eukaryotes > Animals > Mammals > Artiodactyla)
Genes are placed on KEGG's reference pathway by orthology. The organism may not use every step.
Class: Pathway map

Fatty acid biosynthesis, elongation (module M00083, complete in this genome):
(1) Acetyl-[acyl-carrier protein] + Malonyl-[acyl-carrier protein] <=> Acetoacetyl-[acp]. Acetyl-[acyl-carrier protein] + Malonyl-[acyl-carrier protein] <=> Acetoacetyl-[acp] + CO2 + Acyl-carrier protein (R04355, EC 2.3.1.179, 2.3.1.85). Catalysed by fatty acid synthase, animal type: FASN (136149115); 3-oxoacyl-[acyl-carrier-protein] synthase II: OXSM (136176268).
(2) Acetoacetyl-[acp] <=> (3R)-3-Hydroxybutanoyl-[acyl-carrier protein]. (3R)-3-Hydroxybutanoyl-[acyl-carrier protein] + NADP+ <=> Acetoacetyl-[acp] + NADPH + H+ (R04533, EC 2.3.1.85, 1.1.1.-). Catalysed by fatty acid synthase, animal type: FASN; carbonyl reductase 4 / 3-oxoacyl-[acyl-carrier protein] reductase beta subunit: CBR4 (136148533).
(3) (3R)-3-Hydroxybutanoyl-[acyl-carrier protein] <=> But-2-enoyl-[acyl-carrier protein]. (3R)-3-Hydroxybutanoyl-[acyl-carrier protein] <=> But-2-enoyl-[acyl-carrier protein] + H2O (R04428, EC 2.3.1.85, 4.2.1.-). Catalysed by fatty acid synthase, animal type: FASN; 3-hydroxyacyl-thioester dehydratase, animal type: HTD2 (136166715), 136173417.
(4) But-2-enoyl-[acyl-carrier protein] <=> Butyryl-[acp]. Butyryl-[acp] + NADP+ <=> But-2-enoyl-[acyl-carrier protein] + NADPH + H+ (R04430, EC 2.3.1.85, 1.3.1.-). Catalysed by fatty acid synthase, animal type: FASN; mitochondrial enoyl-[acyl-carrier protein] reductase / trans-2-enoyl-CoA reductase: MECR (136164779).
(5) Butyryl-[acp] + Malonyl-[acyl-carrier protein] <=> 3-Oxohexanoyl-[acp]. Butyryl-[acp] + Malonyl-[acyl-carrier protein] <=> 3-Oxohexanoyl-[acp] + CO2 + Acyl-carrier protein (R04952, EC 2.3.1.179, 2.3.1.85). Catalysed by fatty acid synthase, animal type: FASN; 3-oxoacyl-[acyl-carrier-protein] synthase II: OXSM.
(6) 3-Oxohexanoyl-[acp] <=> (3R)-3-Hydroxyhexanoyl-[acyl-carrier protein]. (3R)-3-Hydroxyhexanoyl-[acyl-carrier protein] + NADP+ <=> 3-Oxohexanoyl-[acp] + NADPH + H+ (R04953, EC 2.3.1.85, 1.1.1.-). Catalysed by fatty acid synthase, animal type: FASN; carbonyl reductase 4 / 3-oxoacyl-[acyl-carrier protein] reductase beta subunit: CBR4.
(7) (3R)-3-Hydroxyhexanoyl-[acyl-carrier protein] <=> trans-Hex-2-enoyl-[acp]. (3R)-3-Hydroxyhexanoyl-[acyl-carrier protein] <=> trans-Hex-2-enoyl-[acp] + H2O (R04954, EC 2.3.1.85, 4.2.1.-). Catalysed by fatty acid synthase, animal type: FASN; 3-hydroxyacyl-thioester dehydratase, animal type: HTD2, 136173417.
(8) trans-Hex-2-enoyl-[acp] <=> Hexanoyl-[acp]. Hexanoyl-[acp] + NADP+ <=> trans-Hex-2-enoyl-[acp] + NADPH + H+ (R04956, EC 2.3.1.85, 1.3.1.-). Catalysed by fatty acid synthase, animal type: FASN; mitochondrial enoyl-[acyl-carrier protein] reductase / trans-2-enoyl-CoA reductase: MECR.
(9) Hexanoyl-[acp] + Malonyl-[acyl-carrier protein] <=> 3-Oxooctanoyl-[acp]. Hexanoyl-[acp] + Malonyl-[acyl-carrier protein] <=> 3-Oxooctanoyl-[acp] + CO2 + Acyl-carrier protein (R04957, EC 2.3.1.179, 2.3.1.85). Catalysed by fatty acid synthase, animal type: FASN; 3-oxoacyl-[acyl-carrier-protein] synthase II: OXSM.
(10) 3-Oxooctanoyl-[acp] <=> (3R)-3-Hydroxyoctanoyl-[acyl-carrier protein]. (3R)-3-Hydroxyoctanoyl-[acyl-carrier protein] + NADP+ <=> 3-Oxooctanoyl-[acp] + NADPH + H+ (R04536, EC 2.3.1.85, 1.1.1.-). Catalysed by fatty acid synthase, animal type: FASN; carbonyl reductase 4 / 3-oxoacyl-[acyl-carrier protein] reductase beta subunit: CBR4.
(11) (3R)-3-Hydroxyoctanoyl-[acyl-carrier protein] <=> trans-Oct-2-enoyl-[acp]. (3R)-3-Hydroxyoctanoyl-[acyl-carrier protein] <=> trans-Oct-2-enoyl-[acp] + H2O (R04537, EC 2.3.1.85, 4.2.1.-). Catalysed by fatty acid synthase, animal type: FASN; 3-hydroxyacyl-thioester dehydratase, animal type: HTD2, 136173417.
(12) trans-Oct-2-enoyl-[acp] <=> Octanoyl-[acp]. Octanoyl-[acp] + NADP+ <=> trans-Oct-2-enoyl-[acp] + NADPH + H+ (R04959, EC 2.3.1.85, 1.3.1.-). Catalysed by fatty acid synthase, animal type: FASN; mitochondrial enoyl-[acyl-carrier protein] reductase / trans-2-enoyl-CoA reductase: MECR.
(13) Octanoyl-[acp] + Malonyl-[acyl-carrier protein] <=> 3-Oxodecanoyl-[acp]. Octanoyl-[acp] + Malonyl-[acyl-carrier protein] <=> 3-Oxodecanoyl-[acp] + CO2 + Acyl-carrier protein (R04960, EC 2.3.1.179, 2.3.1.85). Catalysed by fatty acid synthase, animal type: FASN; 3-oxoacyl-[acyl-carrier-protein] synthase II: OXSM.
(14) 3-Oxodecanoyl-[acp] <=> (3R)-3-Hydroxydecanoyl-[acyl-carrier protein]. (3R)-3-Hydroxydecanoyl-[acyl-carrier protein] + NADP+ <=> 3-Oxodecanoyl-[acp] + NADPH (R04534, EC 2.3.1.85, 1.1.1.-). Catalysed by fatty acid synthase, animal type: FASN; carbonyl reductase 4 / 3-oxoacyl-[acyl-carrier protein] reductase beta subunit: CBR4.
(15) (3R)-3-Hydroxydecanoyl-[acyl-carrier protein] <=> trans-Dec-2-enoyl-[acp]. (3R)-3-Hydroxydecanoyl-[acyl-carrier protein] <=> trans-Dec-2-enoyl-[acp] + H2O (R04535, EC 2.3.1.85, 4.2.1.-). Catalysed by fatty acid synthase, animal type: FASN; 3-hydroxyacyl-thioester dehydratase, animal type: HTD2, 136173417.
(16) trans-Dec-2-enoyl-[acp] <=> Decanoyl-[acp]. Decanoyl-[acp] + NADP+ <=> trans-Dec-2-enoyl-[acp] + NADPH + H+ (R04962, EC 2.3.1.85, 1.3.1.-). Catalysed by fatty acid synthase, animal type: FASN; mitochondrial enoyl-[acyl-carrier protein] reductase / trans-2-enoyl-CoA reductase: MECR.
(17) Decanoyl-[acp] + Malonyl-[acyl-carrier protein] <=> 3-Oxododecanoyl-[acp]. Decanoyl-[acp] + Malonyl-[acyl-carrier protein] <=> 3-Oxododecanoyl-[acp] + CO2 + Acyl-carrier protein (R04963, EC 2.3.1.179, 2.3.1.85). Catalysed by fatty acid synthase, animal type: FASN; 3-oxoacyl-[acyl-carrier-protein] synthase II: OXSM.
(18) 3-Oxododecanoyl-[acp] <=> (3R)-3-Hydroxydodecanoyl-[acyl-carrier protein]. (3R)-3-Hydroxydodecanoyl-[acyl-carrier protein] + NADP+ <=> 3-Oxododecanoyl-[acp] + NADPH + H+ (R04964, EC 2.3.1.85, 1.1.1.-). Catalysed by fatty acid synthase, animal type: FASN; carbonyl reductase 4 / 3-oxoacyl-[acyl-carrier protein] reductase beta subunit: CBR4.
(19) (3R)-3-Hydroxydodecanoyl-[acyl-carrier protein] <=> trans-Dodec-2-enoyl-[acp]. (3R)-3-Hydroxydodecanoyl-[acyl-carrier protein] <=> trans-Dodec-2-enoyl-[acp] + H2O (R04965, EC 2.3.1.85, 4.2.1.-). Catalysed by fatty acid synthase, animal type: FASN; 3-hydroxyacyl-thioester dehydratase, animal type: HTD2, 136173417.
(20) trans-Dodec-2-enoyl-[acp] <=> Dodecanoyl-[acyl-carrier protein]. Dodecanoyl-[acyl-carrier protein] + NADP+ <=> trans-Dodec-2-enoyl-[acp] + NADPH + H+ (R04725, EC 2.3.1.85, 1.3.1.-). Catalysed by fatty acid synthase, animal type: FASN; mitochondrial enoyl-[acyl-carrier protein] reductase / trans-2-enoyl-CoA reductase: MECR.
(21) Dodecanoyl-[acyl-carrier protein] + Malonyl-[acyl-carrier protein] <=> 3-Oxotetradecanoyl-[acp]. Dodecanoyl-[acyl-carrier protein] + Malonyl-[acyl-carrier protein] <=> 3-Oxotetradecanoyl-[acp] + CO2 + Acyl-carrier protein (R04726, EC 2.3.1.179, 2.3.1.85). Catalysed by fatty acid synthase, animal type: FASN; 3-oxoacyl-[acyl-carrier-protein] synthase II: OXSM.
(22) 3-Oxotetradecanoyl-[acp] <=> (3R)-3-Hydroxytetradecanoyl-[acyl-carrier protein]. (3R)-3-Hydroxytetradecanoyl-[acyl-carrier protein] + NADP+ <=> 3-Oxotetradecanoyl-[acp] + NADPH + H+ (R04566, EC 2.3.1.85, 1.1.1.-). Catalysed by fatty acid synthase, animal type: FASN; carbonyl reductase 4 / 3-oxoacyl-[acyl-carrier protein] reductase beta subunit: CBR4.
(23) (3R)-3-Hydroxytetradecanoyl-[acyl-carrier protein] <=> trans-Tetradec-2-enoyl-[acp]. (3R)-3-Hydroxytetradecanoyl-[acyl-carrier protein] <=> trans-Tetradec-2-enoyl-[acp] + H2O (R04568, EC 2.3.1.85, 4.2.1.-). Catalysed by fatty acid synthase, animal type: FASN; 3-hydroxyacyl-thioester dehydratase, animal type: HTD2, 136173417.
(24) trans-Tetradec-2-enoyl-[acp] <=> Tetradecanoyl-[acp]. Tetradecanoyl-[acp] + NADP+ <=> trans-Tetradec-2-enoyl-[acp] + NADPH + H+ (R04967, EC 2.3.1.85, 1.3.1.-). Catalysed by fatty acid synthase, animal type: FASN; mitochondrial enoyl-[acyl-carrier protein] reductase / trans-2-enoyl-CoA reductase: MECR.
(25) Tetradecanoyl-[acp] + Malonyl-[acyl-carrier protein] <=> 3-Oxohexadecanoyl-[acp]. Tetradecanoyl-[acp] + Malonyl-[acyl-carrier protein] <=> 3-Oxohexadecanoyl-[acp] + CO2 + Acyl-carrier protein (R04968, EC 2.3.1.179, 2.3.1.85). Catalysed by fatty acid synthase, animal type: FASN; 3-oxoacyl-[acyl-carrier-protein] synthase II: OXSM.
(26) 3-Oxohexadecanoyl-[acp] <=> (3R)-3-Hydroxypalmitoyl-[acyl-carrier protein]. (3R)-3-Hydroxypalmitoyl-[acyl-carrier protein] + NADP+ <=> 3-Oxohexadecanoyl-[acp] + NADPH + H+ (R04543, EC 2.3.1.85, 1.1.1.-). Catalysed by fatty acid synthase, animal type: FASN; carbonyl reductase 4 / 3-oxoacyl-[acyl-carrier protein] reductase beta subunit: CBR4.
(27) (3R)-3-Hydroxypalmitoyl-[acyl-carrier protein] <=> trans-Hexadec-2-enoyl-[acp]. (3R)-3-Hydroxypalmitoyl-[acyl-carrier protein] <=> trans-Hexadec-2-enoyl-[acp] + H2O (R04544, EC 2.3.1.85, 4.2.1.-). Catalysed by fatty acid synthase, animal type: FASN; 3-hydroxyacyl-thioester dehydratase, animal type: HTD2, 136173417.
(28) trans-Hexadec-2-enoyl-[acp] <=> Hexadecanoyl-[acp]. Hexadecanoyl-[acp] + NADP+ <=> trans-Hexadec-2-enoyl-[acp] + NADPH + H+ (R04970, EC 2.3.1.85, 1.3.1.-). Catalysed by fatty acid synthase, animal type: FASN; mitochondrial enoyl-[acyl-carrier protein] reductase / trans-2-enoyl-CoA reductase: MECR.

beta-Oxidation (module M00087, complete in this genome):
(1) Palmitoyl-CoA <=> trans-Hexadec-2-enoyl-CoA. Palmitoyl-CoA + FAD <=> trans-Hexadec-2-enoyl-CoA + FADH2 (R01279, EC 1.3.3.6, 1.3.8.7, 1.3.8.8, 1.3.8.9). Catalysed by acyl-CoA oxidase: ACOX1 (136149041), ACOX3 (136152683); acyl-CoA dehydrogenase: ACADM (136150110); long-chain-acyl-CoA dehydrogenase: ACADL (136164947); very long chain acyl-CoA dehydrogenase: ACADVL (136150050).
(2) trans-Hexadec-2-enoyl-CoA <=> (S)-3-Hydroxyhexadecanoyl-CoA. (S)-3-Hydroxyhexadecanoyl-CoA <=> trans-Hexadec-2-enoyl-CoA + H2O (R04738, EC 4.2.1.17). Catalysed by enoyl-CoA hydratase: ECHS1 (136160231); enoyl-CoA hydratase / 3-hydroxyacyl-CoA dehydrogenase / 3,2-trans-enoyl-CoA isomerase: EHHADH (136173704); enoyl-CoA hydratase / long-chain 3-hydroxyacyl-CoA dehydrogenase: HADHA (136163895).
(3) (S)-3-Hydroxyhexadecanoyl-CoA <=> 3-Oxopalmitoyl-CoA. (S)-3-Hydroxyhexadecanoyl-CoA + NAD+ <=> 3-Oxopalmitoyl-CoA + NADH + H+ (R04737, EC 1.1.1.211, 1.1.1.35). Catalysed by 3-hydroxyacyl-CoA dehydrogenase: HADH (136147846); enoyl-CoA hydratase / 3-hydroxyacyl-CoA dehydrogenase / 3,2-trans-enoyl-CoA isomerase: EHHADH; enoyl-CoA hydratase / long-chain 3-hydroxyacyl-CoA dehydrogenase: HADHA.
(4) 3-Oxopalmitoyl-CoA <=> Tetradecanoyl-CoA + Acetyl-CoA. Tetradecanoyl-CoA + Acetyl-CoA <=> CoA + 3-Oxopalmitoyl-CoA (R03991, EC 2.3.1.16). Catalysed by acetyl-CoA acyltransferase 2: ACAA2 (136166460); acetyl-CoA acyltransferase: HADHB (136163896); acetyl-CoA acyltransferase 1: ACAA1 (136166571).
(5) Tetradecanoyl-CoA <=> trans-Tetradec-2-enoyl-CoA. Tetradecanoyl-CoA + FAD <=> trans-Tetradec-2-enoyl-CoA + FADH2 (R03990, EC 1.3.3.6, 1.3.8.7, 1.3.8.8, 1.3.8.9). Catalysed by acyl-CoA oxidase: ACOX1, ACOX3; acyl-CoA dehydrogenase: ACADM; long-chain-acyl-CoA dehydrogenase: ACADL; very long chain acyl-CoA dehydrogenase: ACADVL.
(6) trans-Tetradec-2-enoyl-CoA <=> (S)-3-Hydroxytetradecanoyl-CoA. (S)-3-Hydroxytetradecanoyl-CoA <=> trans-Tetradec-2-enoyl-CoA + H2O (R04740, EC 4.2.1.17). Catalysed by enoyl-CoA hydratase: ECHS1; enoyl-CoA hydratase / 3-hydroxyacyl-CoA dehydrogenase / 3,2-trans-enoyl-CoA isomerase: EHHADH; enoyl-CoA hydratase / long-chain 3-hydroxyacyl-CoA dehydrogenase: HADHA.
(7) (S)-3-Hydroxytetradecanoyl-CoA <=> 3-Oxotetradecanoyl-CoA. (S)-3-Hydroxytetradecanoyl-CoA + NAD+ <=> 3-Oxotetradecanoyl-CoA + NADH (R04739, EC 1.1.1.211, 1.1.1.35). Catalysed by 3-hydroxyacyl-CoA dehydrogenase: HADH; enoyl-CoA hydratase / 3-hydroxyacyl-CoA dehydrogenase / 3,2-trans-enoyl-CoA isomerase: EHHADH; enoyl-CoA hydratase / long-chain 3-hydroxyacyl-CoA dehydrogenase: HADHA.
(8) 3-Oxotetradecanoyl-CoA <=> Lauroyl-CoA + Acetyl-CoA. Lauroyl-CoA + Acetyl-CoA <=> CoA + 3-Oxotetradecanoyl-CoA (R03858, EC 2.3.1.16). Catalysed by acetyl-CoA acyltransferase 2: ACAA2; acetyl-CoA acyltransferase: HADHB; acetyl-CoA acyltransferase 1: ACAA1.
(9) Lauroyl-CoA <=> 2-trans-Dodecenoyl-CoA. Lauroyl-CoA + FAD <=> 2-trans-Dodecenoyl-CoA + FADH2 (R03857, EC 1.3.3.6, 1.3.8.7, 1.3.8.8). Catalysed by acyl-CoA oxidase: ACOX1, ACOX3; acyl-CoA dehydrogenase: ACADM; long-chain-acyl-CoA dehydrogenase: ACADL.
(10) 2-trans-Dodecenoyl-CoA <=> (S)-3-Hydroxydodecanoyl-CoA. (S)-3-Hydroxydodecanoyl-CoA <=> 2-trans-Dodecenoyl-CoA + H2O (R04170, EC 4.2.1.17). Catalysed by enoyl-CoA hydratase: ECHS1; enoyl-CoA hydratase / 3-hydroxyacyl-CoA dehydrogenase / 3,2-trans-enoyl-CoA isomerase: EHHADH; enoyl-CoA hydratase / long-chain 3-hydroxyacyl-CoA dehydrogenase: HADHA.
(11) (S)-3-Hydroxydodecanoyl-CoA <=> 3-Oxododecanoyl-CoA. (S)-3-Hydroxydodecanoyl-CoA + NAD+ <=> 3-Oxododecanoyl-CoA + NADH + H+ (R04741, EC 1.1.1.211, 1.1.1.35). Catalysed by 3-hydroxyacyl-CoA dehydrogenase: HADH; enoyl-CoA hydratase / 3-hydroxyacyl-CoA dehydrogenase / 3,2-trans-enoyl-CoA isomerase: EHHADH; enoyl-CoA hydratase / long-chain 3-hydroxyacyl-CoA dehydrogenase: HADHA.
(12) 3-Oxododecanoyl-CoA <=> Decanoyl-CoA + Acetyl-CoA. Decanoyl-CoA + Acetyl-CoA <=> CoA + 3-Oxododecanoyl-CoA (R04742, EC 2.3.1.16). Catalysed by acetyl-CoA acyltransferase 2: ACAA2; acetyl-CoA acyltransferase: HADHB; acetyl-CoA acyltransferase 1: ACAA1.
(13) Decanoyl-CoA <=> trans-Dec-2-enoyl-CoA. Decanoyl-CoA + FAD <=> trans-Dec-2-enoyl-CoA + FADH2 (R04754, EC 1.3.3.6, 1.3.8.7, 1.3.8.8). Catalysed by acyl-CoA oxidase: ACOX1, ACOX3; acyl-CoA dehydrogenase: ACADM; long-chain-acyl-CoA dehydrogenase: ACADL.
(14) trans-Dec-2-enoyl-CoA <=> (S)-Hydroxydecanoyl-CoA. (S)-Hydroxydecanoyl-CoA <=> trans-Dec-2-enoyl-CoA + H2O (R04744, EC 4.2.1.17). Catalysed by enoyl-CoA hydratase: ECHS1; enoyl-CoA hydratase / 3-hydroxyacyl-CoA dehydrogenase / 3,2-trans-enoyl-CoA isomerase: EHHADH; enoyl-CoA hydratase / long-chain 3-hydroxyacyl-CoA dehydrogenase: HADHA.
(15) (S)-Hydroxydecanoyl-CoA <=> 3-Oxodecanoyl-CoA. (S)-Hydroxydecanoyl-CoA + NAD+ <=> 3-Oxodecanoyl-CoA + NADH + H+ (R04743, EC 1.1.1.211, 1.1.1.35). Catalysed by 3-hydroxyacyl-CoA dehydrogenase: HADH; enoyl-CoA hydratase / 3-hydroxyacyl-CoA dehydrogenase / 3,2-trans-enoyl-CoA isomerase: EHHADH; enoyl-CoA hydratase / long-chain 3-hydroxyacyl-CoA dehydrogenase: HADHA.
(16) 3-Oxodecanoyl-CoA <=> Octanoyl-CoA + Acetyl-CoA. Octanoyl-CoA + Acetyl-CoA <=> CoA + 3-Oxodecanoyl-CoA (R03778, EC 2.3.1.16). Catalysed by acetyl-CoA acyltransferase 2: ACAA2; acetyl-CoA acyltransferase: HADHB; acetyl-CoA acyltransferase 1: ACAA1.
(17) Octanoyl-CoA <=> trans-Oct-2-enoyl-CoA. Octanoyl-CoA + FAD <=> trans-Oct-2-enoyl-CoA + FADH2 (R03777, EC 1.3.3.6, 1.3.8.7, 1.3.8.8). Catalysed by acyl-CoA oxidase: ACOX1, ACOX3; acyl-CoA dehydrogenase: ACADM; long-chain-acyl-CoA dehydrogenase: ACADL.
(18) trans-Oct-2-enoyl-CoA <=> (S)-3-Hydroxyoctanoyl-CoA. (S)-3-Hydroxyoctanoyl-CoA <=> trans-Oct-2-enoyl-CoA + H2O (R04746, EC 4.2.1.17). Catalysed by enoyl-CoA hydratase: ECHS1; enoyl-CoA hydratase / 3-hydroxyacyl-CoA dehydrogenase / 3,2-trans-enoyl-CoA isomerase: EHHADH; enoyl-CoA hydratase / long-chain 3-hydroxyacyl-CoA dehydrogenase: HADHA.
(19) (S)-3-Hydroxyoctanoyl-CoA <=> 3-Oxooctanoyl-CoA. (S)-3-Hydroxyoctanoyl-CoA + NAD+ <=> 3-Oxooctanoyl-CoA + NADH + H+ (R04745, EC 1.1.1.211, 1.1.1.35). Catalysed by 3-hydroxyacyl-CoA dehydrogenase: HADH; enoyl-CoA hydratase / 3-hydroxyacyl-CoA dehydrogenase / 3,2-trans-enoyl-CoA isomerase: EHHADH; enoyl-CoA hydratase / long-chain 3-hydroxyacyl-CoA dehydrogenase: HADHA.
(20) 3-Oxooctanoyl-CoA <=> Hexanoyl-CoA + Acetyl-CoA. Hexanoyl-CoA + Acetyl-CoA <=> CoA + 3-Oxooctanoyl-CoA (R04747, EC 2.3.1.16). Catalysed by acetyl-CoA acyltransferase 2: ACAA2; acetyl-CoA acyltransferase: HADHB; acetyl-CoA acyltransferase 1: ACAA1.
(21) Hexanoyl-CoA <=> trans-Hex-2-enoyl-CoA. Hexanoyl-CoA + FAD <=> trans-Hex-2-enoyl-CoA + FADH2 (R04751, EC 1.3.3.6, 1.3.8.1, 1.3.8.5, 1.3.8.7, 1.3.8.8). Catalysed by acyl-CoA oxidase: ACOX1, ACOX3; butyryl-CoA dehydrogenase: ACADS (136145624); acyl-CoA dehydrogenase: ACADM; long-chain-acyl-CoA dehydrogenase: ACADL; short-chain 2-methylacyl-CoA dehydrogenase: ACADSB (136160188).
(22) trans-Hex-2-enoyl-CoA <=> (S)-Hydroxyhexanoyl-CoA. (S)-Hydroxyhexanoyl-CoA <=> trans-Hex-2-enoyl-CoA + H2O (R04749, EC 4.2.1.17). Catalysed by enoyl-CoA hydratase: ECHS1; enoyl-CoA hydratase / 3-hydroxyacyl-CoA dehydrogenase / 3,2-trans-enoyl-CoA isomerase: EHHADH; enoyl-CoA hydratase / long-chain 3-hydroxyacyl-CoA dehydrogenase: HADHA.
(23) (S)-Hydroxyhexanoyl-CoA <=> 3-Oxohexanoyl-CoA. (S)-Hydroxyhexanoyl-CoA + NAD+ <=> 3-Oxohexanoyl-CoA + NADH + H+ (R04748, EC 1.1.1.211, 1.1.1.35). Catalysed by 3-hydroxyacyl-CoA dehydrogenase: HADH; enoyl-CoA hydratase / 3-hydroxyacyl-CoA dehydrogenase / 3,2-trans-enoyl-CoA isomerase: EHHADH; enoyl-CoA hydratase / long-chain 3-hydroxyacyl-CoA dehydrogenase: HADHA.
(24) 3-Oxohexanoyl-CoA <=> Butanoyl-CoA + Acetyl-CoA. Acetyl-CoA + Butanoyl-CoA <=> CoA + 3-Oxohexanoyl-CoA (R01177, EC 2.3.1.16, 2.3.1.9). Catalysed by acetyl-CoA C-acetyltransferase: ACAT2 (136165092), ACAT1 (136174257); acetyl-CoA acyltransferase 2: ACAA2; acetyl-CoA acyltransferase: HADHB; acetyl-CoA acyltransferase 1: ACAA1.
(25) Butanoyl-CoA <=> Crotonoyl-CoA. Butanoyl-CoA + FAD <=> FADH2 + Crotonoyl-CoA (R01175, EC 1.3.3.6, 1.3.8.1, 1.3.8.7). Catalysed by acyl-CoA oxidase: ACOX1, ACOX3; butyryl-CoA dehydrogenase: ACADS; acyl-CoA dehydrogenase: ACADM; short-chain 2-methylacyl-CoA dehydrogenase: ACADSB.
(26) Crotonoyl-CoA <=> (S)-3-Hydroxybutanoyl-CoA. (S)-3-Hydroxybutanoyl-CoA <=> Crotonoyl-CoA + H2O (R03026, EC 4.2.1.17). Catalysed by enoyl-CoA hydratase: ECHS1; enoyl-CoA hydratase / 3-hydroxyacyl-CoA dehydrogenase / 3,2-trans-enoyl-CoA isomerase: EHHADH; enoyl-CoA hydratase / long-chain 3-hydroxyacyl-CoA dehydrogenase: HADHA.
(27) (S)-3-Hydroxybutanoyl-CoA <=> Acetoacetyl-CoA. (S)-3-Hydroxybutanoyl-CoA + NAD+ <=> Acetoacetyl-CoA + NADH + H+ (R01975, EC 1.1.1.35). Catalysed by 3-hydroxyacyl-CoA dehydrogenase: HADH; enoyl-CoA hydratase / 3-hydroxyacyl-CoA dehydrogenase / 3,2-trans-enoyl-CoA isomerase: EHHADH.
(28) Acetoacetyl-CoA <=> Acetyl-CoA. 2 Acetyl-CoA <=> CoA + Acetoacetyl-CoA (R00238, EC 2.3.1.16, 2.3.1.9). Catalysed by acetyl-CoA C-acetyltransferase: ACAT2, ACAT1; acetyl-CoA acyltransferase 2: ACAA2; acetyl-CoA acyltransferase: HADHB; acetyl-CoA acyltransferase 1: ACAA1.

Fatty acid elongation in mitochondria (module M00085, complete in this genome):
(1) Acyl-CoA + Acetyl-CoA => 3-Oxoacyl-CoA. Acyl-CoA + Acetyl-CoA <=> CoA + 3-Oxoacyl-CoA (R00391, EC 2.3.1.16). Catalysed by acetyl-CoA acyltransferase 2: ACAA2; acetyl-CoA acyltransferase: HADHB.
(2) 3-Oxoacyl-CoA => (3S)-3-Hydroxyacyl-CoA. (3S)-3-Hydroxyacyl-CoA + NAD+ <=> 3-Oxoacyl-CoA + NADH + H+ (R01778, EC 1.1.1.211, 1.1.1.35). Catalysed by 3-hydroxyacyl-CoA dehydrogenase: HADH; enoyl-CoA hydratase / long-chain 3-hydroxyacyl-CoA dehydrogenase: HADHA.
(3) (3S)-3-Hydroxyacyl-CoA => trans-2,3-Dehydroacyl-CoA. (3S)-3-Hydroxyacyl-CoA <=> trans-2,3-Dehydroacyl-CoA + H2O (R02685, EC 4.2.1.17). Catalysed by enoyl-CoA hydratase: ECHS1; enoyl-CoA hydratase / long-chain 3-hydroxyacyl-CoA dehydrogenase: HADHA.
(4) trans-2,3-Dehydroacyl-CoA => Acyl-CoA. Acyl-CoA + NADP+ <=> trans-2,3-Dehydroacyl-CoA + NADPH + H+ (R07162, EC 1.3.1.38). Catalysed by mitochondrial enoyl-[acyl-carrier protein] reductase / trans-2-enoyl-CoA reductase: MECR.
(5) From the substrate of step 1: Butanoyl-CoA + Acetyl-CoA <=> 3-Oxohexanoyl-CoA. Reaction R01177 (ACAT2, ACAT1, ACAA2, HADHB, ACAA1), as in step 24 of module M00087.
(6) 3-Oxohexanoyl-CoA <=> (S)-Hydroxyhexanoyl-CoA. Reaction R04748 (HADH, EHHADH, HADHA), as in step 23 of module M00087.
(7) (S)-Hydroxyhexanoyl-CoA <=> trans-Hex-2-enoyl-CoA. Reaction R04749 (ECHS1, EHHADH, HADHA), as in step 22 of module M00087.
(8) trans-Hex-2-enoyl-CoA <=> Hexanoyl-CoA. trans-Hex-2-enoyl-CoA + NADPH + H+ <=> Hexanoyl-CoA + NADP+ (R06985, EC 1.3.1.38). Catalysed by mitochondrial enoyl-[acyl-carrier protein] reductase / trans-2-enoyl-CoA reductase: MECR.
(9) Hexanoyl-CoA + Acetyl-CoA <=> 3-Oxooctanoyl-CoA. Reaction R04747 (ACAA2, HADHB, ACAA1), as in step 20 of module M00087.
(10) 3-Oxooctanoyl-CoA <=> (S)-3-Hydroxyoctanoyl-CoA. Reaction R04745 (HADH, EHHADH, HADHA), as in step 19 of module M00087.
(11) (S)-3-Hydroxyoctanoyl-CoA <=> trans-Oct-2-enoyl-CoA. Reaction R04746 (ECHS1, EHHADH, HADHA), as in step 18 of module M00087.
(12) trans-Oct-2-enoyl-CoA <=> Octanoyl-CoA. Octanoyl-CoA + NADP+ <=> trans-Oct-2-enoyl-CoA + NADPH + H+ (R03776, EC 1.3.1.38). Catalysed by mitochondrial enoyl-[acyl-carrier protein] reductase / trans-2-enoyl-CoA reductase: MECR.
(13) Octanoyl-CoA + Acetyl-CoA <=> 3-Oxodecanoyl-CoA. Reaction R03778 (ACAA2, HADHB, ACAA1), as in step 16 of module M00087.
(14) 3-Oxodecanoyl-CoA <=> (S)-Hydroxydecanoyl-CoA. Reaction R04743 (HADH, EHHADH, HADHA), as in step 15 of module M00087.
(15) (S)-Hydroxydecanoyl-CoA <=> trans-Dec-2-enoyl-CoA. Reaction R04744 (ECHS1, EHHADH, HADHA), as in step 14 of module M00087.
(16) trans-Dec-2-enoyl-CoA <=> Decanoyl-CoA. Decanoyl-CoA + NADP+ <=> trans-Dec-2-enoyl-CoA + NADPH + H+ (R04753, EC 1.3.1.38). Catalysed by mitochondrial enoyl-[acyl-carrier protein] reductase / trans-2-enoyl-CoA reductase: MECR.
(17) Decanoyl-CoA + Acetyl-CoA <=> 3-Oxododecanoyl-CoA. Reaction R04742 (ACAA2, HADHB, ACAA1), as in step 12 of module M00087.
(18) 3-Oxododecanoyl-CoA <=> (S)-3-Hydroxydodecanoyl-CoA. Reaction R04741 (HADH, EHHADH, HADHA), as in step 11 of module M00087.
(19) (S)-3-Hydroxydodecanoyl-CoA <=> 2-trans-Dodecenoyl-CoA. Reaction R04170 (ECHS1, EHHADH, HADHA), as in step 10 of module M00087.
(20) 2-trans-Dodecenoyl-CoA <=> Lauroyl-CoA. Lauroyl-CoA + NADP+ <=> 2-trans-Dodecenoyl-CoA + NADPH + H+ (R03856, EC 1.3.1.38). Catalysed by mitochondrial enoyl-[acyl-carrier protein] reductase / trans-2-enoyl-CoA reductase: MECR.
(21) Lauroyl-CoA + Acetyl-CoA <=> 3-Oxotetradecanoyl-CoA. Reaction R03858 (ACAA2, HADHB, ACAA1), as in step 8 of module M00087.
(22) 3-Oxotetradecanoyl-CoA <=> (S)-3-Hydroxytetradecanoyl-CoA. Reaction R04739 (HADH, EHHADH, HADHA), as in step 7 of module M00087.
(23) (S)-3-Hydroxytetradecanoyl-CoA <=> trans-Tetradec-2-enoyl-CoA. Reaction R04740 (ECHS1, EHHADH, HADHA), as in step 6 of module M00087.
(24) trans-Tetradec-2-enoyl-CoA <=> Tetradecanoyl-CoA. Tetradecanoyl-CoA + NADP+ <=> trans-Tetradec-2-enoyl-CoA + NADPH + H+ (R03989, EC 1.3.1.38). Catalysed by mitochondrial enoyl-[acyl-carrier protein] reductase / trans-2-enoyl-CoA reductase: MECR.
(25) Tetradecanoyl-CoA + Acetyl-CoA <=> 3-Oxopalmitoyl-CoA. Reaction R03991 (ACAA2, HADHB, ACAA1), as in step 4 of module M00087.
(26) 3-Oxopalmitoyl-CoA <=> (S)-3-Hydroxyhexadecanoyl-CoA. Reaction R04737 (HADH, EHHADH, HADHA), as in step 3 of module M00087.
(27) (S)-3-Hydroxyhexadecanoyl-CoA <=> trans-Hexadec-2-enoyl-CoA. Reaction R04738 (ECHS1, EHHADH, HADHA), as in step 2 of module M00087.
(28) trans-Hexadec-2-enoyl-CoA <=> Palmitoyl-CoA. Palmitoyl-CoA + NADP+ <=> trans-Hexadec-2-enoyl-CoA + NADPH + H+ (R01278, EC 1.3.1.38). Catalysed by mitochondrial enoyl-[acyl-carrier protein] reductase / trans-2-enoyl-CoA reductase: MECR.

Cholesterol biosynthesis, FPP => cholesterol (module M00101, complete in this genome):
(1) trans,trans-Farnesyl diphosphate <=> Presqualene diphosphate. 2 trans,trans-Farnesyl diphosphate <=> Diphosphate + Presqualene diphosphate (R00702, EC 2.5.1.21). Catalysed by farnesyl-diphosphate farnesyltransferase: FDFT1 (136148430).
(2) Presqualene diphosphate <=> Squalene. Presqualene diphosphate + NADPH + H+ <=> Diphosphate + Squalene + NADP+ (R02872, EC 2.5.1.21). Catalysed by farnesyl-diphosphate farnesyltransferase: FDFT1.
(3) Squalene <=> (S)-2,3-Epoxysqualene. Squalene + Oxygen + [Reduced NADPH---hemoprotein reductase] <=> (S)-2,3-Epoxysqualene + [Oxidized NADPH---hemoprotein reductase] + H2O (R02874, EC 1.14.14.17). Catalysed by squalene monooxygenase: SQLE (136144986).
(4) (S)-2,3-Epoxysqualene <=> Lanosterol (R03199, EC 5.4.99.7). Catalysed by lanosterol synthase: LSS (136173142).
(5) Lanosterol <=> 4,4-Dimethyl-5alpha-cholesta-8,14,24-trien-3beta-ol. Lanosterol + 3 [Reduced NADPH---hemoprotein reductase] + 3 Oxygen <=> 4,4-Dimethyl-5alpha-cholesta-8,14,24-trien-3beta-ol + Formate + 3 [Oxidized NADPH---hemoprotein reductase] + 4 H2O (R05640, EC 1.14.14.154). Catalysed by sterol 14alpha-demethylase: CYP51A1 (136170426).
(6) 4,4-Dimethyl-5alpha-cholesta-8,14,24-trien-3beta-ol <=> 14-Demethyllanosterol. 14-Demethyllanosterol + NADP+ <=> 4,4-Dimethyl-5alpha-cholesta-8,14,24-trien-3beta-ol + NADPH + H+ (R05639, EC 1.3.1.70). Catalysed by Delta14-sterol reductase: TM7SF2 (136169715); Delta14-sterol reductase (lamin-B receptor): LBR (136168275).
(7) 14-Demethyllanosterol <=> 4alpha-Methylzymosterol-4-carboxylate. 14-Demethyllanosterol + 6 Ferrocytochrome b5 + 3 Oxygen + 6 H+ <=> 4alpha-Methylzymosterol-4-carboxylate + 6 Ferricytochrome b5 + 4 H2O (R07509, EC 1.14.18.9). Catalysed by methylsterol monooxygenase: MSMO1 (136145904).
(8) 4alpha-Methylzymosterol-4-carboxylate <=> 3-Keto-4-methylzymosterol. 4alpha-Methylzymosterol-4-carboxylate + NADP+ <=> 3-Keto-4-methylzymosterol + NADPH + H+ + CO2 (R07494, EC 1.1.1.170). Catalysed by sterol-4alpha-carboxylate 3-dehydrogenase (decarboxylating): NSDHL (136153326).
(9) 3-Keto-4-methylzymosterol <=> 4alpha-Methylzymosterol. 3-Keto-4-methylzymosterol + NADPH + H+ <=> 4alpha-Methylzymosterol + NADP+ (R07495, EC 1.1.1.270). Catalysed by 17beta-estradiol 17-dehydrogenase / 3beta-hydroxysteroid 3-dehydrogenase: HSD17B7 (136176398).
(10) 4alpha-Methylzymosterol <=> 4alpha-Carboxy-5alpha-cholesta-8,24-dien-3beta-ol. 4alpha-Methylzymosterol + 6 Ferrocytochrome b5 + 3 Oxygen + 6 H+ <=> 4alpha-Carboxy-5alpha-cholesta-8,24-dien-3beta-ol + 6 Ferricytochrome b5 + 4 H2O (R12403, EC 1.14.18.9). Catalysed by methylsterol monooxygenase: MSMO1.
(11) 4alpha-Carboxy-5alpha-cholesta-8,24-dien-3beta-ol <=> Zymosterone. 4alpha-Carboxy-5alpha-cholesta-8,24-dien-3beta-ol + NADP+ <=> Zymosterone + NADPH + H+ + CO2 (R12404, EC 1.1.1.170). Catalysed by sterol-4alpha-carboxylate 3-dehydrogenase (decarboxylating): NSDHL.
(12) Zymosterone <=> Zymosterol. Zymosterone + NADPH + H+ <=> Zymosterol + NADP+ (R12405, EC 1.1.1.270). Catalysed by 17beta-estradiol 17-dehydrogenase / 3beta-hydroxysteroid 3-dehydrogenase: HSD17B7.
(13) Zymosterol <=> 5alpha-Cholest-8-en-3beta-ol. Zymosterol + NADPH + H+ <=> 5alpha-Cholest-8-en-3beta-ol + NADP+ (R07498, EC 1.3.1.72). Catalysed by Delta24-sterol reductase: DHCR24 (136151276).
(14) 5alpha-Cholest-8-en-3beta-ol <=> Lathosterol. Lathosterol <=> 5alpha-Cholest-8-en-3beta-ol (R03353, EC 5.3.3.5). Catalysed by cholestenol Delta-isomerase: EBP (136153418).
(15) Lathosterol <=> 7-Dehydrocholesterol. Lathosterol + 2 Ferrocytochrome b5 + Oxygen + 2 H+ <=> 7-Dehydrocholesterol + 2 Ferricytochrome b5 + 2 H2O (R07215, EC 1.14.19.20). Catalysed by Delta7-sterol 5-desaturase: SC5D (136174233).
(16) 7-Dehydrocholesterol <=> Cholesterol. Cholesterol + NAD+ <=> 7-Dehydrocholesterol + NADH + H+ (R01451, EC 1.3.1.21). Catalysed by 7-dehydrocholesterol reductase: DHCR7 (136169840). Alternatively: Cholesterol + NADP+ <=> 7-Dehydrocholesterol + NADPH + H+ (R01456, EC 1.3.1.21). Catalysed by 7-dehydrocholesterol reductase: DHCR7.

N-glycan precursor biosynthesis (module M00055, complete in this genome):
(1) Dolichyl phosphate <=> N-Acetyl-D-glucosaminyldiphosphodolichol. UDP-N-acetyl-alpha-D-glucosamine + Dolichyl phosphate <=> UMP + N-Acetyl-D-glucosaminyldiphosphodolichol (R05969, EC 2.7.8.15). Catalysed by UDP-N-acetylglucosamine--dolichyl-phosphate N-acetylglucosaminephosphotransferase: DPAGT1 (136174046).
(2) N-Acetyl-D-glucosaminyldiphosphodolichol <=> N,N'-Chitobiosyldiphosphodolichol. UDP-N-acetyl-D-glucosamine + N-Acetyl-D-glucosaminyldiphosphodolichol <=> UDP + N,N'-Chitobiosyldiphosphodolichol (R05970, EC 2.4.1.141). Catalysed by beta-1,4-N-acetylglucosaminyltransferase: ALG13 (136153451); beta-1,4-N-acetylglucosaminyltransferase: ALG14 (136163326).
(3) N,N'-Chitobiosyldiphosphodolichol <=> (GlcNAc)2 (Man)1 (PP-Dol)1. GDP-D-mannose + N,N'-Chitobiosyldiphosphodolichol <=> GDP + G00003 (R05972, EC 2.4.1.142). Catalysed by beta-1,4-mannosyltransferase: ALG1 (136160516).
(4) (GlcNAc)2 (Man)1 (PP-Dol)1 <=> (GlcNAc)2 (Man)2 (PP-Dol)1. GDP-D-mannose + G00003 <=> GDP + G00004 (R05973, EC 2.4.1.132). Catalysed by alpha-1,3/alpha-1,6-mannosyltransferase: ALG2 (136148777).
(5) (GlcNAc)2 (Man)2 (PP-Dol)1 <=> (GlcNAc)2 (Man)3 (PP-Dol)1. GDP-D-mannose + G00004 <=> GDP + G00005 (R06238, EC 2.4.1.257). Catalysed by alpha-1,3/alpha-1,6-mannosyltransferase: ALG2.
(6) (GlcNAc)2 (Man)3 (PP-Dol)1 <=> (GlcNAc)2 (Man)4 (PP-Dol)1. G00005 + GDP-D-mannose <=> G10526 + GDP (R06127, EC 2.4.1.131). Catalysed by alpha-1,2-mannosyltransferase: ALG11 (136144290).
(7) (GlcNAc)2 (Man)4 (PP-Dol)1 <=> (GlcNAc)2 (Man)5 (PP-Dol)1. G10526 + GDP-D-mannose <=> G00006 + GDP (R06128, EC 2.4.1.131). Catalysed by alpha-1,2-mannosyltransferase: ALG11.
(8) (GlcNAc)2 (Man)5 (PP-Dol)1 <=> (GlcNAc)2 (Man)6 (PP-Dol)1. Dolichyl phosphate D-mannose + G00006 <=> Dolichyl phosphate + G10595 (R06258, EC 2.4.1.258). Catalysed by alpha-1,3-mannosyltransferase: ALG3 (136173109).
(9) (GlcNAc)2 (Man)6 (PP-Dol)1 <=> (GlcNAc)2 (Man)7 (PP-Dol)1. Dolichyl phosphate D-mannose + G10595 <=> Dolichyl phosphate + G10596 (R06259, EC 2.4.1.259). Catalysed by alpha-1,2-mannosyltransferase: ALG9 (136174802).
(10) (GlcNAc)2 (Man)7 (PP-Dol)1 <=> (GlcNAc)2 (Man)8 (PP-Dol)1. Dolichyl phosphate D-mannose + G10596 <=> Dolichyl phosphate + G10597 (R06260, EC 2.4.1.260). Catalysed by alpha-1,6-mannosyltransferase: ALG12 (136175340).
(11) (GlcNAc)2 (Man)8 (PP-Dol)1 <=> (GlcNAc)2 (Man)9 (PP-Dol)1. Dolichyl phosphate D-mannose + G10597 <=> Dolichyl phosphate + G00007 (R06261, EC 2.4.1.261). Catalysed by alpha-1,2-mannosyltransferase: ALG9.
(12) From the substrate of step 1: Dolichyl phosphate <=> Dolichyl beta-D-glucosyl phosphate. UDP-glucose + Dolichyl phosphate <=> UDP + Dolichyl beta-D-glucosyl phosphate (R01005, EC 2.4.1.117). Catalysed by dolichyl-phosphate beta-glucosyltransferase: ALG5 (136144432).
(13) Dolichyl beta-D-glucosyl phosphate + (GlcNAc)2 (Man)9 (PP-Dol)1 <=> (Glc)1 (GlcNAc)2 (Man)9 (PP-Dol)1. Dolichyl D-glucosyl phosphate + G00007 <=> Dolichyl phosphate + G10598 (R06262, EC 2.4.1.267). Catalysed by alpha-1,3-glucosyltransferase: ALG6 (136150892).
